One subsystem of AGORA2 Yersinia enterocolitica IP 10393, a genome-scale metabolic model of Yersinia enterocolitica IP 10393, version 2.01: 14 reactions and 26 genes.

1. Alanine glyoxylate aminotransferase (irreversible), EC 2.6.1.44
   L-alanine + glyoxylate -> Glycine + Pyruvate  (cytosol)
   Genes: D322_RS05885 and D322_RS05885

2. Alanine Racemase, EC 5.1.1.1
   L-alanine <-> D-alanine  (cytosol)
   Genes: 1243181.3.1623.peg or 1243181.3.2963.peg

3. D-alanine--D-alanine ligase (EC 6.3.2.4)
   2 D-alanine + ATP -> ADP + D-Alanyl-D-alanine + H+ + phosphate  (cytosol)

4. D-Amino acid dehydrogenase, EC 1.4.99.1
   D-alanine + FAD + H2O -> FADH2 + Ammonium + Pyruvate  (cytosol)
   Genes: WP_005162933.1 or D322_RS11510

5. N-Acetyl-L-Aspartate Amidohydrolase, EC 3.5.1.15
   N-acetyl-L-aspartate(2-) + H2O -> Acetate + L-aspartate  (cytosol)
   Genes: D322_RS11430

6. Argininosuccinate Synthase, EC 6.3.4.5
   L-aspartate + ATP + L-citrulline -> AMP + N(omega)-(L-Arginino)succinate + H+ + Diphosphate  (cytosol)
   Genes: 1243181.3.2325_23.peg

7. Argininosuccinate Lyase, EC 4.3.2.1
   N(omega)-(L-Arginino)succinate <-> L-arginine + Fumarate  (cytosol)
   Genes: 1243181.3.2190_25.peg or 1243181.3.3986_26.peg

8. Asparagine Synthase (Glutamine-Hydrolysing), EC 6.3.5.4
   L-aspartate + ATP + L-glutamine + H2O -> AMP + L-asparagine + L-glutamate + H+ + Diphosphate  (cytosol)
   Genes: 1243181.3.2669_11.peg

9. L-Asparagine:hydroxylamine gamma-aspartyltransferase
   L-asparagine + H+ + Hydroxylamine <-> L-Aspartylhydroxamate + Ammonium  (cytosol)
   Genes: WP_005165473.1

10. L-Asparagine Amidohydrolase / Cyanoamino Acid Metabolism / Nitrogen Metabolism Ec:3.5.1.1 Ec:3.5.1.38
   L-asparagine + H2O -> L-aspartate + Ammonium  (cytosol)
   Genes: 1243181.3.1640_16.peg or 1243181.3.390_15.peg

11. asparagine synthetase, EC 6.3.1.1
   L-aspartate + ATP + Ammonium -> AMP + L-asparagine + H+ + Diphosphate  (cytosol)
   Genes: 1243181.3.1063.peg

12. L-aspartase, EC 4.3.1.1
   L-aspartate -> Fumarate + Ammonium  (cytosol)
   Genes: WP_005156499.1 or D322_RS00645

13. Aspartate Transaminase, EC 2.6.1.1
   2-Oxoglutarate + L-aspartate <-> L-glutamate + Oxaloacetate  (cytosol)
   Genes: 1243181.3.1138.peg or 1243181.3.1535.peg or 1243181.3.2316.peg or 1243181.3.3344.peg or 1243181.3.363.peg or 1243181.3.4107.peg or 1243181.3.629.peg or 1243181.3.73.peg

14. threo-3-hydroxy-L-aspartate ammonia-lyase
   threo-3-Hydroxy-L-aspartate <-> Ammonium + Oxaloacetate  (cytosol)
   Genes: WP_005157403.1 or D322_RS13150

Genes: D322_RS05885, 1243181.3.1623.peg, 1243181.3.2963.peg, 1243181.3.2190_25.peg, 1243181.3.3986_26.peg, 1243181.3.2325_23.peg, 1243181.3.2669_11.peg, 1243181.3.1063.peg, WP_005156499.1, D322_RS00645, 1243181.3.1138.peg, 1243181.3.1535.peg, 1243181.3.2316.peg, 1243181.3.3344.peg, 1243181.3.363.peg, 1243181.3.4107.peg, 1243181.3.629.peg, 1243181.3.73.peg, WP_005162933.1, D322_RS11510, WP_005165473.1, D322_RS11430, WP_005157403.1, D322_RS13150, 1243181.3.1640_16.peg, 1243181.3.390_15.peg

Subsystem: Alanine and aspartate metabolism